Pyruvate metabolism in an organism or community that the file does not name
Subsystem of SRR9222316.asm1 (Gibbons-Lab/2021_microbiome_course_data), a genome-scale metabolic model of an organism or community that the file does not name. It holds 12 reactions and 13 genes.
The model file names no subsystems; reactions are grouped by the subsystem or pathway that their identifiers have in BiGG, VMH, KEGG or MetaCyc, so a group may be only a fragment of its pathway.

reaction | equation | compartment | EC | gene rule | PMID
ACKr: Acetate kinase | Acetate + ATP ⇌ Acetyl phosphate + ADP | cytosol | 2.7.2.1, 2.7.2.15 | k141_74_14 | -
PTAr: Phosphotransacetylase | Acetyl-CoA + Phosphate ⇌ Acetyl phosphate + CoA | cytosol | 2.3.1.8 | k141_67_162 | -
ACLS_d: 2-alpha-Hydroxyethylthiamine diphosphate lipoamide | Hydroxy ethyl Thiamin diphosphate + Lipoamide ⇌ S-Acetyldihydrolipoamide + Thiamine diphosphate | cytosol | - | k141_38_18 or k141_38_19 or (k141_38_18 and k141_38_19) | -
ALCD22_L: Alcohol dehydrogenase (L-lactaldehyde) | L-Lactaldehyde + NAD+ ⇌ H+ + Methylglyoxal + NADH | cytosol | 1.1.1.21, 1.1.1.6, 1.1.1.78 | k141_76_148 | -
ALR3: Aldose reductase (acetol) | Acetol cytosol + H+ + NADPH → (S)-Propane-1,2-diol + NADP+ | cytosol | - | k141_49_3 or k141_65_98 or k141_67_67 | -
LALDO: D-Lactaldehyde NAD+ oxidoreductase (glutathione-formylating) | Reduced glutathione + D-Lactaldehyde + NAD+ ⇌ H+ + (R)-S-Lactoylglutathione + NADH | cytosol | - | k141_76_87 | -
LacR: Lactate racemase | L-Lactate ⇌ D-Lactate | cytosol | 5.1.2.1 | k141_76_8 | -
NAabcO: Sodium transport out via ABC system | ATP [cytosol] + H2O [cytosol] + Sodium [cytosol] → ADP [cytosol] + H+ [cytosol] + Sodium [extracellular space] + Phosphate [cytosol] | several | 3.6.3.15, 3.6.3.7 | k141_19_57 | -
PFL: Pyruvate formate lyase | CoA + Pyruvate → Acetyl-CoA + Formate | cytosol | 2.3.1.54 | k141_19_15 or k141_25_47 or (k141_19_15 and k141_25_47) | -
ACALD: Acetaldehyde dehydrogenase (acetylating) | Acetaldehyde + CoA + NAD+ ⇌ Acetyl-CoA + H+ + NADH | cytosol | 1.2.1.10 | k141_49_3 | -
ALCD2ir: Alcohol dehydrogenase  reverse rxn  acetaldehyde   ethanol | Acetaldehyde + H+ + NADH ⇌ Ethanol + NAD+ | cytosol | 1.1.1.1, 1.1.1.71 | k141_76_148 or k141_76_87 | -
ALCD2x: Alcohol dehydrogenase (ethanol) | Ethanol + NAD+ ⇌ Acetaldehyde + H+ + NADH | cytosol | 1.1.1.1, 1.1.1.71 | k141_49_3 or k141_76_148 or k141_76_87 | -

Genes: k141_49_3, k141_74_14, k141_38_18, k141_38_19, k141_76_148, k141_76_87, k141_65_98, k141_67_67, k141_76_8, k141_19_57, k141_19_15, k141_25_47, k141_67_162